AGORA2 Streptococcus pneumoniae GA07643: Pentose phosphate pathway
Organism: Streptococcus pneumoniae GA07643
18 reactions and 16 genes.

reaction | equation | compartment | EC | gene rule | PMID
EDA_R: 2-dehydro-3-deoxy-D-gluconate-6-phosphate | 2-Dehydro-3-deoxy-D-gluconate 6-phosphate ⇌ Glyceraldehyde 3-phosphate + Pyruvate | cytosol | 4.1.2.14 | 760755.3.277_1.peg | -
DRPAr: 2-Deoxy-D-ribose-5-phosphate acetaldehyde-lyase | 2-deoxy-D-ribose 5-phosphate(2-) ⇌ Acetaldehyde + Glyceraldehyde 3-phosphate | cytosol | 4.1.2.4 | SPAR14_RS06990 | -
TKT1: Transketolase | alpha-D-Ribose 5-phosphate + D-xylulose 5-phosphate(2-) ⇌ Glyceraldehyde 3-phosphate + Sedoheptulose 7-phosphate | cytosol | 2.2.1.1 | 760755.3.1972_42.peg or 760755.3.2074_43.peg or 760755.3.2075_44.peg | -
TKT2: Transketolase | D-Erythrose 4-phosphate + D-xylulose 5-phosphate(2-) ⇌ D-Fructose 6-phosphate + Glyceraldehyde 3-phosphate | cytosol | 2.2.1.1 | 760755.3.1972_42.peg or 760755.3.2074_43.peg or 760755.3.2075_44.peg | -
PFK_3: ATPSedoheptulose 7-phosphate 1-phosphotransferase | ATP + Sedoheptulose 7-phosphate → ADP + proton + Sedoheptulose 1,7-bisphosphate | cytosol | 2.7.1.11 | SPAR14_RS07285 | -
FBA3: Sedoheptulose 1,7-bisphosphate D-glyceraldehyde-3-phosphate-lyase | Sedoheptulose 1,7-bisphosphate ⇌ Dihydroxyacetone phosphate + D-Erythrose 4-phosphate | cytosol | 4.1.2.13 | SPAR14_RS05900 | -
G6PBDH: beta-D-Glucose-6-phosphateNADP+ 1-oxoreductase | beta-D-glucose 6-phosphate + Nicotinamide adenine dinucleotide phosphate ⇌ 6-phospho-D-glucono-1,5-lactone + proton + Nicotinamide adenine dinucleotide phosphate - reduced | cytosol | 1.1.1.49 | 760755.3.1189_46.peg | -
PGL: 6-Phosphogluconolactonase | 6-phospho-D-glucono-1,5-lactone + Water → 6-Phospho-D-gluconate + proton | cytosol | 3.1.1.31 | 760755.3.1453_32.peg | -
GND: Phosphogluconate Dehydrogenase | 6-Phospho-D-gluconate + Nicotinamide adenine dinucleotide phosphate → Carbon dioxide + Nicotinamide adenine dinucleotide phosphate - reduced + D-ribulose 5-phosphate(2-) | cytosol | 1.1.1.351, 1.1.1.44 | 760755.3.333_18.peg | -
RPE: Ribulose 5-Phosphate 3-Epimerase | D-ribulose 5-phosphate(2-) ⇌ D-xylulose 5-phosphate(2-) | cytosol | 5.1.3.1 | SPAR14_RS12585 | -
RPI: Ribose-5-Phosphate Isomerase | alpha-D-Ribose 5-phosphate ⇌ D-ribulose 5-phosphate(2-) | cytosol | 5.3.1.6 | 760755.3.781_39.peg | -
G6PDH2: glucose 6-phosphate dehydrogenase | D-Glucose 6-phosphate + Nicotinamide adenine dinucleotide phosphate → 6-phospho-D-glucono-1,5-lactone + proton + Nicotinamide adenine dinucleotide phosphate - reduced | cytosol | - | 760755.3.1189_46.peg | -
PPM: Phosphopentomutase | alpha-D-Ribose 1-phosphate ⇌ alpha-D-Ribose 5-phosphate | cytosol | 5.4.2.-, 5.4.2.2, 5.4.2.7 | SPAR14_RS06925 | -
PRPPS: Phosphoribosylpyrophosphate Synthetase | ATP + alpha-D-Ribose 5-phosphate ⇌ AMP + proton + 5-Phospho-alpha-D-ribose 1-diphosphate | cytosol | 2.7.6.1 | SPAR14_RS03340 or SPAR14_RS08255 | -
RBK_L1: L-ribulokinase (L-ribulose) | ATP + L-Ribulose → ADP + proton + L-Ribulose 5-phosphate | cytosol | 2.7.1.16 | - | -
XYLTD_Dr: Xylitol Dehydrogenase (D-Xyulose-Forming) | Nicotinamide adenine dinucleotide + xylitol ⇌ proton + Nicotinamide adenine dinucleotide - reduced + D-xylulose | cytosol | 1.1.1.9 | SPAR14_RS09040 | -
XYLK: Xylulokinase | ATP + D-xylulose → ADP + proton + D-xylulose 5-phosphate(2-) | cytosol | 2.7.1.17 | - | -
r0570: 2-Deoxy-D-Ribose 1-Phosphate 1, 5-Phosphomutase Ec:5.4.2.7 | 2-Deoxy-D-ribose 1-phosphate ⇌ 2-deoxy-D-ribose 5-phosphate(2-) | cytosol | 5.4.2.7 | SPAR14_RS06925 | -